Tyrosine, Tryptophan, and Phenylalanine Metabolism in an organism or community that the file does not name
Subsystem of E. coli iJR904 (bioasp/meneco-pp), a genome-scale metabolic model of an organism or community that the file does not name. It holds 17 reactions.
The model file names no subsystems; reactions are grouped by the subsystem or pathway that their identifiers have in BiGG, VMH, KEGG or MetaCyc, so a group may be only a fragment of its pathway.

1. 3-deoxy-D-arabino-heptulosonate 7-phosphate synthetase (DDPA), EC 2.5.1.54
   D-Erythrose 4-phosphate + H2O + Phosphoenolpyruvate => Phosphate + 2-Dehydro-3-deoxy-D-arabino-heptonate 7-phosphate  (cytosol)

2. 3-dehydroquinate synthase (DHQS), EC 4.2.3.4
   2-Dehydro-3-deoxy-D-arabino-heptonate 7-phosphate => Phosphate + 3-Dehydroquinate  (cytosol)

3. 3-dehydroquinate dehydratase, irreversible (DHQTi), EC 4.2.1.10
   3-Dehydroquinate => H2O + 3-Dehydroshikimate  (cytosol)

4. Shikimate dehydrogenase (SHK3Dr), EC 1.1.1.25, 1.1.1.282
   3-Dehydroshikimate + H+ + NADPH <=> Shikimate + NADP+  (cytosol)

5. Phenylalanine transaminase (PHETA1), EC 2.6.1.1, 2.6.1.5, 2.6.1.57
   2-Oxoglutarate + phe-L <=> glu-L + Phenylpyruvate  (cytosol)

6. Tyrosine transaminase (TYRTA), EC 2.6.1.1, 2.6.1.5, 2.6.1.57
   2-Oxoglutarate + tyr-L <=> glu-L + 3-(4-Hydroxyphenyl)pyruvate  (cytosol)

7. 3-phosphoshikimate 1-carboxyvinyltransferase (PSCVT), EC 2.5.1.19
   Phosphoenolpyruvate + Shikimate 5-phosphate <=> Phosphate + 5-O-(1-Carboxyvinyl)-3-phosphoshikimate  (cytosol)

8. Chorismate synthase (CHORS), EC 4.2.3.5
   5-O-(1-Carboxyvinyl)-3-phosphoshikimate => Phosphate + Chorismate  (cytosol)

9. Anthranilate synthase (ANS), EC 4.1.3.27
   Chorismate + gln-L => Pyruvate + H+ + glu-L + Anthranilate  (cytosol)

10. Anthranilate phosphoribosyltransferase (ANPRT), EC 2.4.2.18
   Anthranilate + 5-Phospho-alpha-D-ribose 1-diphosphate => N-(5-Phospho-D-ribosyl)anthranilate + Diphosphate  (cytosol)

11. Phosphoribosylanthranilate isomerase (irreversible) (PRAIi), EC 5.3.1.24
   N-(5-Phospho-D-ribosyl)anthranilate => 1-(2-Carboxyphenylamino)-1-deoxy-D-ribulose 5-phosphate  (cytosol)

12. Tryptophanase (L-tryptophan) (TRPAS2), EC 4.1.99.1
   H2O + trp-L <=> Pyruvate + Indole + Ammonium  (cytosol)

13. Tryptophan synthase (indole) (TRPS2), EC 4.2.1.122, 4.2.1.20
   Indole + ser-L => trp-L + H2O  (cytosol)

14. Chorismate mutase (CHORM), EC 5.4.99.5
   Chorismate => Prephenate  (cytosol)

15. Prephenate dehydrogenase (PPND), EC 1.3.1.12
   NAD+ + Prephenate => CO2 + NADH + 3-(4-Hydroxyphenyl)pyruvate  (cytosol)

16. Tryptophan synthase (indoleglycerol phosphate) (TRPS3), EC 4.1.2.8, 4.2.1.20
   C'-(3-Indolyl)-glycerol 3-phosphate => Indole + Glyceraldehyde 3-phosphate  (cytosol)

17. Phospho-L-tyrosine phosphatase (periplasmic) (TYRPpp)
   H2O + Phosphotyrosine => tyr-L + Phosphate  (periplasm)